A KEGG organism pathway
Organism: Staphylococcus aureus subsp. aureus N315 (MRSA/VSSA) (Prokaryotes > Bacteria > Bacilli > Staphylococcus)
Derived from the reference map by orthology, which does not show that the pathway is active here.

Reaction sequence 1:
1. ADP => dADP. dADP + Thioredoxin disulfide + H2O <=> Thioredoxin + ADP (R02017, EC 1.17.4.1). Catalysed by ribonucleoside-diphosphate reductase alpha chain: nrdE (SA0686); ribonucleoside-diphosphate reductase beta chain: nrdF (SA0687).
2. dADP <=> dATP. ATP + dADP <=> ADP + dATP (R01137, EC 2.7.4.6). Catalysed by nucleoside-diphosphate kinase: ndk (SA1301).
3. New starting compound: GDP => dGDP. dGDP + Thioredoxin disulfide + H2O <=> GDP + Thioredoxin (R02019, EC 1.17.4.1). Catalysed by ribonucleoside-diphosphate reductase alpha chain: nrdE; ribonucleoside-diphosphate reductase beta chain: nrdF.
4. dGDP <=> dGTP. ATP + dGDP <=> ADP + dGTP (R01857, EC 2.7.4.6). Catalysed by nucleoside-diphosphate kinase: ndk.
5. New starting compound: CDP => dCDP. dCDP + Thioredoxin disulfide + H2O <=> Thioredoxin + CDP (R02024, EC 1.17.4.1). Catalysed by ribonucleoside-diphosphate reductase alpha chain: nrdE; ribonucleoside-diphosphate reductase beta chain: nrdF.
6. dCDP <=> dCTP. ATP + dCDP <=> ADP + dCTP (R02326, EC 2.7.4.6). Catalysed by nucleoside-diphosphate kinase: ndk.
7. New starting compound: UDP <=> dUDP. dUDP + Thioredoxin disulfide + H2O <=> Thioredoxin + UDP (R02018, EC 1.17.4.1). Catalysed by ribonucleoside-diphosphate reductase alpha chain: nrdE; ribonucleoside-diphosphate reductase beta chain: nrdF.
8. dUDP <=> dUTP. ATP + dUDP <=> ADP + dUTP (R02331, EC 2.7.4.6). Catalysed by nucleoside-diphosphate kinase: ndk.

Reaction sequence 2:
1. IMP => Xanthosine 5'-phosphate. IMP + NAD+ + H2O <=> Xanthosine 5'-phosphate + NADH + H+ (R01130, EC 1.1.1.205). Catalysed by IMP dehydrogenase: guaB (SA0375).
2. Xanthosine 5'-phosphate => GMP. ATP + Xanthosine 5'-phosphate + Ammonia <=> AMP + Diphosphate + GMP (R01230, EC 6.3.5.2). Catalysed by GMP synthase (glutamine-hydrolysing): guaA (SA0376). Alternatively: ATP + Xanthosine 5'-phosphate + L-Glutamine + H2O <=> AMP + Diphosphate + GMP + L-Glutamate (R01231, EC 6.3.5.2). Catalysed by GMP synthase (glutamine-hydrolysing): guaA.
3. GMP <=> GDP. ATP + GMP <=> ADP + GDP (R00332, EC 2.7.4.8). Catalysed by guanylate kinase: gmk (SA1052).
4. GDP <=> GTP. ATP + GDP <=> ADP + GTP (R00330, EC 2.7.4.6). Catalysed by nucleoside-diphosphate kinase: ndk.

Reaction sequence 3:
1. UMP <=> UDP. ATP + UMP <=> ADP + UDP (R00158, EC 2.7.4.22). Catalysed by uridylate kinase: smbA (SA1101).
2. UDP <=> UTP. ATP + UDP <=> ADP + UTP (R00156, EC 2.7.4.6). Catalysed by nucleoside-diphosphate kinase: ndk.
3. UTP => CTP. ATP + UTP + Ammonia <=> ADP + Orthophosphate + CTP (R00571, EC 6.3.4.2). Catalysed by CTP synthase: ctrA (SA1929). Alternatively: ATP + UTP + L-Glutamine + H2O <=> ADP + Orthophosphate + CTP + L-Glutamate (R00573, EC 6.3.4.2). Catalysed by CTP synthase: ctrA.
4. CTP <=> CDP. ATP + CDP <=> ADP + CTP (R00570, EC 2.7.4.6). Catalysed by nucleoside-diphosphate kinase: ndk.

Reaction sequence 4:
1. IMP => N6-(1,2-Dicarboxyethyl)-AMP. GTP + IMP + L-Aspartate <=> GDP + Orthophosphate + N6-(1,2-Dicarboxyethyl)-AMP (R01135, EC 6.3.4.4). Catalysed by adenylosuccinate synthase: purA (SA0016).
2. N6-(1,2-Dicarboxyethyl)-AMP => AMP. N6-(1,2-Dicarboxyethyl)-AMP <=> Fumarate + AMP (R01083, EC 4.3.2.2). Catalysed by adenylosuccinate lyase: purB (SA1724).
3. AMP <=> ADP. ATP + AMP <=> 2 ADP (R00127, EC 2.7.4.3). Catalysed by adenylate kinase: adk (SA2027).
4. ADP <=> ATP. ATP + NDP <=> ADP + Nucleoside triphosphate (R00331, EC 2.7.4.6). Catalysed by nucleoside-diphosphate kinase: ndk.

Reaction sequence 5 (genes listed for only part of it):
1. UDP <=> dUDP. Reaction R02018 (nrdE, nrdF), as in step 7 of reaction sequence 1.
2. dUDP <=> dUTP. Reaction R02331 (ndk), as in step 8 of reaction sequence 1.
3. dUTP => dUMP. Reaction R02100. No gene is listed for this step.
4. dUMP => dTMP. dUMP + 5,10-Methylenetetrahydrofolate <=> Dihydrofolate + dTMP (R02101, EC 2.1.1.45). Catalysed by thymidylate synthase: thyA (SA1260).
5. dTMP => dTDP. ATP + dTMP <=> ADP + dTDP (R02094, EC 2.7.4.9). Catalysed by dTMP kinase: tmk (SA0440).
6. dTDP <=> dTTP. ATP + dTDP <=> ADP + dTTP (R02093, EC 2.7.4.6). Catalysed by nucleoside-diphosphate kinase: ndk.

Further reactions:
* Adenosine => Inosine. Adenosine + H2O <=> Inosine + Ammonia (R01560, EC 3.5.4.4). Catalysed by purine-nucleoside/S-methyl-5'-thioadenosine phosphorylase / adenosine deaminase: SA1030.
* Inosine <=> Hypoxanthine. Inosine + Orthophosphate <=> Hypoxanthine + alpha-D-Ribose 1-phosphate (R01863, EC 2.4.2.1). Catalysed by purine-nucleoside phosphorylase: pnp (SA0131), deoD (SA1940); purine-nucleoside/S-methyl-5'-thioadenosine phosphorylase / adenosine deaminase: SA1030.
* Guanosine <=> Guanine. Guanosine + Orthophosphate <=> Guanine + alpha-D-Ribose 1-phosphate (R02147, EC 2.4.2.1). Catalysed by purine-nucleoside phosphorylase: pnp, deoD; purine-nucleoside/S-methyl-5'-thioadenosine phosphorylase / adenosine deaminase: SA1030.
* Adenine <=> AMP. AMP + Diphosphate <=> Adenine + 5-Phospho-alpha-D-ribose 1-diphosphate (R00190, EC 2.4.2.7). Catalysed by adenine phosphoribosyltransferase: apt (SA1461).
* Hypoxanthine => IMP. IMP + Diphosphate <=> Hypoxanthine + 5-Phospho-alpha-D-ribose 1-diphosphate (R01132, EC 2.4.2.8). Catalysed by hypoxanthine phosphoribosyltransferase: ORFID:SA0468 (SA0468).
* GMP => IMP. IMP + Ammonia + NADP+ <=> GMP + NADPH + H+ (R01134, EC 1.7.1.7). Catalysed by GMP reductase: ORFID:SA1172 (SA1172).
* Deoxyguanosine => dGMP. ATP + Deoxyguanosine <=> ADP + dGMP (R01967, EC 2.7.1.113). Catalysed by deoxyguanosine kinase: ORFID:SA0515 (SA0515).
* Deoxyguanosine <=> Guanine. Deoxyguanosine + Orthophosphate <=> Guanine + 2-Deoxy-D-ribose 1-phosphate (R01969, EC 2.4.2.1). Catalysed by purine-nucleoside phosphorylase: pnp, deoD.
* Guanine => GMP. GMP + Diphosphate <=> Guanine + 5-Phospho-alpha-D-ribose 1-diphosphate (R01229, EC 2.4.2.22, 2.4.2.8). Catalysed by hypoxanthine phosphoribosyltransferase: ORFID:SA0468; xanthine phosphoribosyltransferase: xprT (SA0373).
* dGMP <=> dGDP. ATP + dGMP <=> ADP + dGDP (R02090, EC 2.7.4.8). Catalysed by guanylate kinase: gmk.
* Uracil => UMP. UMP + Diphosphate <=> Uracil + 5-Phospho-alpha-D-ribose 1-diphosphate (R00966, EC 2.4.2.9). Catalysed by uracil phosphoribosyltransferase: upp (SA1914); pyrimidine operon attenuation protein / uracil phosphoribosyltransferase: pyrR (SA1041).
* Uridine => UMP. ATP + Uridine <=> ADP + UMP (R00964, EC 2.7.1.48). Catalysed by uridine kinase: udk (SA1439).
* Uridine => UMP. GTP + Uridine <=> GDP + UMP (R00968, EC 2.7.1.48). Catalysed by uridine kinase: udk.
* Uridine <=> Uracil. Uridine + Orthophosphate <=> Uracil + alpha-D-Ribose 1-phosphate (R01876, EC 2.4.2.2). Catalysed by pyrimidine-nucleoside phosphorylase: pdp (SA1938).
* Cytidine => CMP. ATP + Cytidine <=> ADP + CMP (R00513, EC 2.7.1.48). Catalysed by uridine kinase: udk.
* CMP <=> CDP. ATP + CMP <=> ADP + CDP (R00512, EC 2.7.4.25). Catalysed by CMP/dCMP kinase: cmk (SA1309).
* Cytidine => CMP. GTP + Cytidine <=> GDP + CMP (R00517, EC 2.7.1.48). Catalysed by uridine kinase: udk.
* Cytidine => Uridine. Cytidine + H2O <=> Uridine + Ammonia (R01878, EC 3.5.4.5). Catalysed by cytidine deaminase: cdd (SA1397).
* Cytidine <=> Cytosine. Cytidine + Orthophosphate <=> Cytosine + alpha-D-Ribose 1-phosphate (R02296, EC 2.4.2.2). Catalysed by pyrimidine-nucleoside phosphorylase: pdp.
* dCMP => dUMP. dCMP + H2O <=> dUMP + Ammonia (R01663, EC 3.5.4.12). Catalysed by dCMP deaminase: comEB (SA1417).
* dUMP => dUDP. ATP + dUMP <=> ADP + dUDP (R02098, EC 2.7.4.9). Catalysed by dTMP kinase: tmk.
* Deoxyuridine => dUMP. ATP + Deoxyuridine <=> ADP + dUMP (R02099, EC 2.7.1.21). Catalysed by thymidine kinase: tdk (SA1921).
* Deoxycytidine => dCMP. ATP + Deoxycytidine <=> ADP + dCMP (R01666, EC 2.7.1.74). Catalysed by deoxyadenosine/deoxycytidine kinase: ORFID:SA0514 (SA0514).
* dCMP <=> dCDP. ATP + dCMP <=> ADP + dCDP (R01665, EC 2.7.4.25). Catalysed by CMP/dCMP kinase: cmk.
* Deoxycytidine => Deoxyuridine. Deoxycytidine + H2O <=> Deoxyuridine + Ammonia (R02485, EC 3.5.4.5). Catalysed by cytidine deaminase: cdd.
* Thymidine => dTMP. ATP + Thymidine <=> ADP + dTMP (R01567, EC 2.7.1.21). Catalysed by thymidine kinase: tdk.
* Thymidine <=> Thymine. Thymidine + Orthophosphate <=> Thymine + 2-Deoxy-D-ribose 1-phosphate (R01570, EC 2.4.2.2). Catalysed by pyrimidine-nucleoside phosphorylase: pdp.
* Adenosine <=> Adenine. Adenosine + Orthophosphate <=> Adenine + alpha-D-Ribose 1-phosphate (R01561, EC 2.4.2.1). Catalysed by purine-nucleoside phosphorylase: pnp, deoD; purine-nucleoside/S-methyl-5'-thioadenosine phosphorylase / adenosine deaminase: SA1030.
* Xanthine => Xanthosine 5'-phosphate. Xanthosine 5'-phosphate + Diphosphate <=> Xanthine + 5-Phospho-alpha-D-ribose 1-diphosphate (R02142, EC 2.4.2.22, 2.4.2.8). Catalysed by hypoxanthine phosphoribosyltransferase: ORFID:SA0468; xanthine phosphoribosyltransferase: xprT.
* Xanthosine <=> Xanthine. Xanthosine + Orthophosphate <=> Xanthine + alpha-D-Ribose 1-phosphate (R02297, EC 2.4.2.1). Catalysed by purine-nucleoside phosphorylase: pnp, deoD.
* ATP => dATP. ATP + Formate <=> dATP + CO2 + H2O (R11634, EC 1.1.98.6). Catalysed by ribonucleoside-triphosphate reductase (formate): nrdD (SA2410).
* GTP => dGTP. GTP + Formate <=> dGTP + CO2 + H2O (R11633, EC 1.1.98.6). Catalysed by ribonucleoside-triphosphate reductase (formate): nrdD.
* UTP => dUTP. UTP + Formate <=> dUTP + CO2 + H2O (R11635, EC 1.1.98.6). Catalysed by ribonucleoside-triphosphate reductase (formate): nrdD.
* CTP => dCTP. CTP + Formate <=> dCTP + CO2 + H2O (R11636, EC 1.1.98.6). Catalysed by ribonucleoside-triphosphate reductase (formate): nrdD.
* XTP => Xanthosine 5'-phosphate. XTP + H2O <=> Xanthosine 5'-phosphate + Diphosphate (R02720, EC 3.6.1.66). Catalysed by XTP/dITP diphosphohydrolase: SA0998.
* dIDP <=> dITP. ATP + dIDP <=> ADP + dITP (R03530, EC 2.7.4.6). Catalysed by nucleoside-diphosphate kinase: ndk.
* dITP => 2'-Deoxyinosine 5'-phosphate. dITP + H2O <=> 2'-Deoxyinosine 5'-phosphate + Diphosphate (R03531, EC 3.6.1.66). Catalysed by XTP/dITP diphosphohydrolase: SA0998.
* Deoxyinosine <=> Hypoxanthine. Deoxyinosine + Orthophosphate <=> Hypoxanthine + 2-Deoxy-D-ribose 1-phosphate (R02748, EC 2.4.2.1). Catalysed by purine-nucleoside phosphorylase: pnp, deoD.
* IDP <=> ITP. ATP + IDP <=> ADP + ITP (R00722, EC 2.7.4.6). Catalysed by nucleoside-diphosphate kinase: ndk.
* dAMP <=> dADP. ATP + dAMP <=> ADP + dADP (R01547, EC 2.7.4.3). Catalysed by adenylate kinase: adk.
* Deoxyadenosine => dAMP. ATP + Deoxyadenosine <=> ADP + dAMP (R02089, EC 2.7.1.76). Catalysed by deoxyadenosine/deoxycytidine kinase: ORFID:SA0514.
* Deoxyadenosine <=> Adenine. Deoxyadenosine + Orthophosphate <=> Adenine + 2-Deoxy-D-ribose 1-phosphate (R02557, EC 2.4.2.1). Catalysed by purine-nucleoside phosphorylase: pnp, deoD.

Name of this pathway: Nucleotide metabolism - Staphylococcus aureus subsp. aureus N315 (MRSA/VSSA)
KEGG pathway sau01232
Class: Pathway map

Modules complete in this genome:
* Adenine ribonucleotide biosynthesis, IMP => ADP,ATP (M00049)
* Guanine ribonucleotide biosynthesis, IMP => GDP,GTP (M00050)
* Pyrimidine ribonucleotide biosynthesis, UMP => UDP/UTP,CDP/CTP (M00052)
* Deoxyribonucleotide biosynthesis, ADP/GDP/CDP/UDP => dATP/dGTP/dCTP/dUTP (M00053)
